Transport [c, gm] in Saccharomyces cerevisiae S288C
Subsystem of The Consensus Genome-Scale Metabolic Model of Yeast (hongzhonglu/digital_cell_course), a genome-scale metabolic model of Saccharomyces cerevisiae S288C. It holds 6 reactions.

1. H2O transport, cytoplasm-Golgi membrane (r_3662)
   H2O [cytoplasm] <=> H2O [Golgi membrane]
   MetaNetX MNXR98641

2. phosphate transport, cytoplasm-Golgi membrane (r_3663)
   phosphate [cytoplasm] <=> phosphate [Golgi membrane]
   MetaNetX MNXR102871

3. H+ transport, cytoplasm-Golgi membrane (r_3664)
   H+ [cytoplasm] <=> H+ [Golgi membrane]
   MetaNetX MNXR100765

4. carbon dioxide transport, cytoplasm-Golgi membrane (r_3665)
   CO2 [cytoplasm] <=> CO2 [Golgi membrane]
   MetaNetX MNXR96810

5. ATP transport, cytoplasm-Golgi membrane (r_3666)
   ATP [cytoplasm] <=> ATP [Golgi membrane]
   MetaNetX MNXR96140

6. ADP transport, cytoplasm-Golgi membrane (r_3667)
   ADP [cytoplasm] <=> ADP [Golgi membrane]
   MetaNetX MNXR95484